Tetrahydrobiopterin metabolism in Escherichia coli JB1 95
Subsystem of AGORA2 Escherichia coli JB1 95, a genome-scale metabolic model of Escherichia coli JB1 95, version 2.01. It holds 3 reactions and 2 genes.

reaction | equation | compartment | EC | gene rule | PMID
6, 7-Dihydropteridine Reductase | 6,7-dihydrobiopterin + H+ + NADH -> NAD+ + 5,6,7,8-tetrahydrobiopterin | cytosol | 1.5.1.34 | ECJB195_RS16865 | -
GTP Cyclohydrolase I | GTP + H2O -> 7,8-dihydroneopterin 3-triphosphate(4-) + Formate + H+ | cytosol | 3.5.4.16 | 869682.4.4056_1.peg | -
NADPH:6, 7-Dihydropteridine Oxidoreductase Ec:1.5.1.34 | 6,7-dihydrobiopterin + H+ + NADPH -> NADP+ + 5,6,7,8-tetrahydrobiopterin | cytosol | - | ECJB195_RS16865 | -

Genes: ECJB195_RS16865, 869682.4.4056_1.peg